One subsystem of EMBL GEMs Corynebacterium jeddahense JCB, a genome-scale metabolic model of Corynebacterium jeddahense JCB: 7 reactions and 10 genes.
The model file names no subsystems; reactions are grouped by the subsystem or pathway that their identifiers have in BiGG, VMH, KEGG or MetaCyc, so a group may be only a fragment of its pathway.

1. Alanyl aminopeptidase (cys-gly), EC 3.4.13.18
   Cys-Gly + H2O => L-Cysteine + Glycine  (cytosol)
   Genes: WP_042406841.1

2. Sulfate adenyltransferase, EC 2.7.7.4
   ATP + GTP + H2O + Sulfate => Adenosine 5'-phosphosulfate + GDP + Phosphate + Diphosphate  (cytosol)
   Genes: WP_042406241.1 or (WP_042409277.1 and WP_042409280.1)

3. Adenylyl-sulfate kinase, EC 2.7.1.25
   Adenosine 5'-phosphosulfate + ATP => ADP + H+ + 3'-Phosphoadenylyl sulfate  (cytosol)
   Genes: WP_042409277.1 and WP_042409280.1

4. Phosphoadenylyl-sulfate reductase (thioredoxin), EC 1.8.4.8
   3'-Phosphoadenylyl sulfate + Reduced thioredoxin => 2 H+ + Adenosine 3',5'-bisphosphate + Sulfite + Oxidized thioredoxin  (cytosol)
   Genes: WP_042405352.1 or WP_042408111.1 or WP_042409274.1

5. 3',5'-bisphosphate nucleotidase, EC 3.1.3.7
   H2O + Adenosine 3',5'-bisphosphate => AMP + Phosphate  (cytosol)
   Genes: WP_042409951.1

6. Serine O-acetyltransferase, EC 2.3.1.30
   Acetyl-CoA + L-Serine <=> O-Acetyl-L-serine + CoA  (cytosol)
   Genes: WP_042409917.1

7. Cysteine synthase, EC 2.5.1.65
   O-Acetyl-L-serine + Hydrogen sulfide => Acetate + L-Cysteine + H+  (cytosol)
   Genes: WP_042409915.1

Subsystem: Cysteine Metabolism